PYRUVDEHYD-PWY, GLYCOLYSIS-TCA-GLYOX-BYPASS, PWY-5482, ANARESP1-PWY in an organism or community that the file does not name
Subsystem of Generated from BioCyc Pathway/Genome Database (djinnome/ypes214092cyc), a genome-scale metabolic model of an organism or community that the file does not name. It holds 4 reactions and 5 genes.

reaction | equation | compartment | EC | gene rule | PMID
pyruvate:thiamin diphosphate acetaldehydetransferase | H+ + pyruvate + thiamin diphosphate → 2-(alpha-hydroxyethyl)thiamine diphosphate + CO2 | CCO-CYTOSOL | - | (YPO1358) or (YPO3419) | -
RXN0-1132 | a [pyruvate dehydrogenase E2 protein] N6-dihydrolipoyl-L-lysine + NAD+ → a [pyruvate dehydrogenase E2 protein] N6-lipoyl-L-lysine + NADH + H+ | CCO-CYTOSOL | 1.8.1.4 | (YPO1358) or (YPO3917) or (YPO3417) | -
RXN0-1134 | pyruvate + a [pyruvate dehydrogenase E2 protein] N6-lipoyl-L-lysine + H+ → a [pyruvate dehydrogenase E2 protein] N6-S-acetyldihydrolipoyl-L-lysine + CO2 | CCO-CYTOSOL | 1.2.4.1 | (YPO3419) or (YPO1358) | -
Dihydrolipoamide S-acetyltransferase | acetyl-CoA + a [pyruvate dehydrogenase E2 protein] N6-dihydrolipoyl-L-lysine ⇌ CoA + a [pyruvate dehydrogenase E2 protein] N6-S-acetyldihydrolipoyl-L-lysine | CCO-CYTOSOL | 2.3.1.12 | (YPO3418) or (YPO1358) | -